Phenylalanine metabolism - Mycobacterium tuberculosis KZN 1435
KEGG pathway mtb00360
Organism: Mycobacterium tuberculosis KZN 1435 (Prokaryotes > Bacteria > Actinomycetota > Mycobacterium)
Derived from the reference map by orthology, which does not show that the pathway is active here.
Class: Metabolism > Amino acid metabolism

## Reactions
* trans-Cinnamate => cis-3-(3-Carboxyethenyl)-3,5-cyclohexadiene-1,2-diol. trans-Cinnamate + Oxygen + NADH + H+ <=> cis-3-(3-Carboxyethenyl)-3,5-cyclohexadiene-1,2-diol + NAD+ (R06783, EC 1.14.12.19). Catalysed by 3-phenylpropionate/trans-cinnamate dioxygenase ferredoxin reductase component: TBMG_02125.
* 2-Hydroxy-2,4-pentadienoate => 4-Hydroxy-2-oxopentanoate. 2-Hydroxy-2,4-pentadienoate + H2O <=> 4-Hydroxy-2-oxopentanoate (R02601, EC 4.2.1.80). Catalysed by 2-keto-4-pentenoate hydratase: TBMG_03576.
* 4-Hydroxy-2-oxopentanoate => Acetaldehyde. Acetaldehyde + Pyruvate <=> 4-Hydroxy-2-oxopentanoate (R00750, EC 4.1.3.39). Catalysed by 4-hydroxy 2-oxovalerate aldolase: TBMG_03517, TBMG_03574.
* Acetaldehyde <=> Acetyl-CoA. Acetaldehyde + CoA + NAD+ <=> Acetyl-CoA + NADH + H+ (R00228, EC 1.2.1.10). Catalysed by acetaldehyde dehydrogenase: TBMG_03575.
* 5-Carboxy-2-pentenoyl-CoA => (3S)-3-Hydroxyadipyl-CoA. 5-Carboxy-2-pentenoyl-CoA + H2O <=> (3S)-3-Hydroxyadipyl-CoA (R06942, EC 4.2.1.17). Catalysed by enoyl-CoA hydratase: TBMG_00930, TBMG_01488, TBMG_02510, TBMG_02917.
* (3S)-3-Hydroxyadipyl-CoA => 3-Oxoadipyl-CoA. (3S)-3-Hydroxyadipyl-CoA + NAD+ <=> 3-Oxoadipyl-CoA + NADH + H+ (R06941, EC 1.1.1.157). Catalysed by 3-hydroxybutyryl-CoA dehydrogenase: TBMG_00470, TBMG_02280.
* Phenylpropanoate => cis-3-(Carboxy-ethyl)-3,5-cyclo-hexadiene-1,2-diol. Phenylpropanoate + Oxygen + NADH + H+ <=> cis-3-(Carboxy-ethyl)-3,5-cyclo-hexadiene-1,2-diol + NAD+ (R06782, EC 1.14.12.19). Catalysed by 3-phenylpropionate/trans-cinnamate dioxygenase ferredoxin reductase component: TBMG_02125.
* Phenylpyruvate <=> L-Phenylalanine. L-Phenylalanine + 2-Oxoglutarate <=> Phenylpyruvate + L-Glutamate (R00694, EC 2.6.1.9). Catalysed by histidinol-phosphate aminotransferase: TBMG_01749, TBMG_02394, TBMG_03819.
* 2-Phenylacetamide => Phenylacetic acid. 2-Phenylacetamide + H2O <=> Phenylacetic acid + Ammonia (R02540, EC 3.5.1.4). Catalysed by amidase: TBMG_01083, TBMG_01612, TBMG_02718, TBMG_03218, TBMG_03426.
* L-Phenylalanine => 2-Phenylacetamide. L-Phenylalanine + Oxygen <=> 2-Phenylacetamide + CO2 (R00698, EC 1.11.1.21). Catalysed by catalase-peroxidase: TBMG_02084.
* Phenethylamine <=> Phenylacetaldehyde. Phenethylamine + Oxygen + H2O <=> Phenylacetaldehyde + Ammonia + Hydrogen peroxide (R02613, EC 1.4.3.4). Catalysed by monoamine oxidase: TBMG_03213.
